Path2Models BMID000000141144: Naphthalene degradation
Organism: Pseudomonas fluorescens (strain Pf0-1)
6 reactions and 3 genes.
The model assigns no subsystems; reactions are grouped by the KEGG pathway of their KEGG reaction, so a group may be only a fragment of its pathway. Arrows are two-way because the pipeline did not curate directions.

reaction | equation | compartment | EC | gene rule | PMID
MNXR17489_i: salicylate,NADPH:oxygen oxidoreductase (5-hydroxylating) | H2O + NADP(+) + 2,5-dihydroxybenzoate <-> H(+) + salicylate + dioxygen + NADPH | intracellular | 1.14.13.- | Pfl01_5431 | -
MNXR16993_i: R06916 | H2O + (1-naphthyl)methanol + NAD(+) <-> H(+) + NADH(2-) + dioxygen + 1-methylnaphthalene | intracellular | 1.14.13.- | Pfl01_5431 | -
MNXR16994_i: 1-hydroxymethylnaphthalene:NAD+ oxidoreductase | H(+) + NADH(2-) + 1-naphthaldehyde <-> (1-naphthyl)methanol + NAD(+) | intracellular | 1.1.1.1 | Pfl01_1125 or Pfl01_1311 | -
MNXR17003_i: R06926 | H2O + (2-naphthyl)methanol + NAD(+) <-> H(+) + NADH(2-) + dioxygen + 2-methylnaphthalene | intracellular | 1.14.13.- | Pfl01_5431 | -
MNXR12173_i: (2-naphthyl)methanol:NAD+ oxidoreductase | H(+) + NADH(2-) + 2-naphthaldehyde <-> (2-naphthyl)methanol + NAD(+) | intracellular | 1.1.1.1, 1.1.1.90 | Pfl01_1125 or Pfl01_1311 | -
MNXR17488_i: R07709 | H2O + NAD(+) + 2,5-dihydroxybenzoate <-> H(+) + NADH(2-) + salicylate + dioxygen | intracellular | 1.14.13.- | Pfl01_5431 | -

Genes: Pfl01_5431, Pfl01_1125, Pfl01_1311